Path2Models BMID000000141996: genome-scale metabolic model of Shewanella baltica (strain OS223)
Generated automatically from KEGG and MetaCyc with the SuBliMinaL Toolbox for the Path2Models project (PMID 24180668). The file also holds 2048 placeholder transport steps without genes, one for each metabolite, which are not listed.

The model has 2116 reactions, 4033 metabolites and 1680 genes. Metabolites by compartment: intracellular 2000, extracellular 2000, biomass 33.
The model assigns no subsystems; reactions are grouped by the KEGG pathway of their KEGG reaction, so a group may be only a fragment of its pathway. Arrows are two-way because the pipeline did not curate directions.

Subsystems (reactions, genes):
- Reactions with no subsystem: 867, 649
- Purine metabolism: 94, 121
- Pyrimidine metabolism: 75, 80
- Arginine and proline metabolism: 61, 91
- Cysteine and methionine metabolism: 45, 55
- Porphyrin and chlorophyll metabolism: 45, 62
- Glycolysis / Gluconeogenesis: 44, 70
- Pyruvate metabolism: 41, 79
- Glycine, serine and threonine metabolism: 39, 62
- Amino sugar and nucleotide sugar metabolism: 34, 56
- Valine, leucine and isoleucine degradation: 33, 33
- Fatty acid degradation: 33, 25
- Alanine, aspartate and glutamate metabolism: 32, 62
- Phenylalanine, tyrosine and tryptophan biosynthesis: 31, 42
- Glyoxylate and dicarboxylate metabolism: 30, 64
- Fatty acid biosynthesis: 30, 21
- Ubiquinone and other terpenoid-quinone biosynthesis: 30, 33
- Methane metabolism: 29, 63
- Carbon fixation pathways in prokaryotes: 28, 83
- Folate biosynthesis: 27, 35
- Nicotinate and nicotinamide metabolism: 27, 26
- Citrate cycle (TCA cycle): 26, 50
- Butanoate metabolism: 26, 49
- One carbon pool by folate: 26, 27
- Starch and sucrose metabolism: 25, 33
- Fatty acid elongation: 25, 17
- Pentose phosphate pathway: 24, 37
- Valine, leucine and isoleucine biosynthesis: 24, 28
- Aminoacyl-tRNA biosynthesis: 23, 49
- Nitrogen metabolism: 22, 40
- Glycerophospholipid metabolism: 22, 31
- Carbon fixation in photosynthetic organisms: 21, 42
- Propanoate metabolism: 21, 25
- Vitamin B6 metabolism: 21, 16
- Glutathione metabolism: 20, 40
- Pantothenate and CoA biosynthesis: 20, 40
- Histidine metabolism: 19, 26
- Phenylalanine metabolism: 18, 21
- Lipopolysaccharide biosynthesis: 18, 25
- Terpenoid backbone biosynthesis: 17, 21
- Lysine biosynthesis: 16, 28
- Biotin metabolism: 16, 20
- Biosynthesis of unsaturated fatty acids: 15, 20
- Peptidoglycan biosynthesis: 14, 20
- Selenocompound metabolism: 14, 21
- Galactose metabolism: 13, 18
- Tryptophan metabolism: 13, 16
- Sulfur metabolism: 13, 23
- Benzoate degradation: 12, 21
- Tyrosine metabolism: 12, 20
- Thiamine metabolism: 12, 11
- Riboflavin metabolism: 12, 24
- Cyanoamino acid metabolism: 11, 14
- Glycerolipid metabolism: 11, 16
- beta-Alanine metabolism: 10, 16
- Chlorocyclohexane and chlorobenzene degradation: 10, 5
- Steroid degradation: 10, 3
- Fructose and mannose metabolism: 9, 12
- Lysine degradation: 9, 14
- Pentose and glucuronate interconversions: 8, 10
- alpha-Linolenic acid metabolism: 8, 10
- Chloroalkane and chloroalkene degradation: 8, 5
- Inositol phosphate metabolism: 7, 10
- Taurine and hypotaurine metabolism: 7, 16
- D-Glutamine and D-glutamate metabolism: 7, 25
- Styrene degradation: 7, 8
- Streptomycin biosynthesis: 7, 13
- Geraniol degradation: 6, 6
- C5-Branched dibasic acid metabolism: 5, 14
- Ether lipid metabolism: 5, 2
- Arachidonic acid metabolism: 5, 8
- Phenylpropanoid biosynthesis: 5, 3
- Ascorbate and aldarate metabolism: 4, 4
- Aminobenzoate degradation: 4, 13
- Glucosinolate biosynthesis: 4, 4
- Polyketide sugar unit biosynthesis: 4, 10
- Toluene degradation: 4, 8
- Lipoic acid metabolism: 4, 2
- Synthesis and degradation of ketone bodies: 3, 5
- Xylene degradation: 3, 5
- Butirosin and neomycin biosynthesis: 3, 9
- Nitrotoluene degradation: 3, 2
- Limonene and pinene degradation: 3, 3
- Retinol metabolism: 3, 2
- Steroid hormone biosynthesis: 3, 1
- Penicillin and cephalosporin biosynthesis: 2, 3
- Novobiocin biosynthesis: 2, 6
- Isoquinoline alkaloid biosynthesis: 2, 4
- Tropane, piperidine and pyridine alkaloid biosynthesis: 2, 5
- Dioxin degradation: 2, 5
- Fluorobenzoate degradation: 2, 2
- D-Alanine metabolism: 2, 6
- Naphthalene degradation: 2, 3
- Caprolactam degradation: 2, 2
- Sphingolipid metabolism: 2, 1
- Glycosphingolipid biosynthesis - ganglio series: 2, 2
- Glycosaminoglycan degradation: 2, 2
- Biosynthesis of 12-, 14- and 16-membered macrolides: 2, 0
- Biosynthesis of siderophore group nonribosomal peptides: 1, 2
- Benzoxazinoid biosynthesis: 1, 3
- Biosynthesis of vancomycin group antibiotics: 1, 2
- Tetracycline biosynthesis: 1, 1
- Aflatoxin biosynthesis: 1, 1
- Biosynthesis of type II polyketide products: 1, 6
- Linoleic acid metabolism: 1, 1
- Zeatin biosynthesis: 1, 1
- Biosynthesis of ansamycins: 1, 1
- Phosphonate and phosphinate metabolism: 1, 1
- Ethylbenzene degradation: 1, 2
- Carotenoid biosynthesis: 1, 1
- Drug metabolism - other enzymes: 1, 1
- Brassinosteroid biosynthesis: 1, 1
- Polycyclic aromatic hydrocarbon degradation: 1, 0
- Primary bile acid biosynthesis: 1, 0

Biomass reaction BIOMASS_REACTION: glycine + L-tyrosine zwitterion + L-aspartate(1-) + L-lysinium(1+) + L-threonine zwitterion + L-isoleucine zwitterion + L-leucine zwitterion + L-valine zwitterion + L-argininium(1+) + L-asparagine zwitterion + glutamate(1-) + L-glutamine zwitterion + L-proline + L-histidine zwitterion + L-alanine zwitterion + L-serine + L-cysteine zwitterion + L-methionine zwitterion + L-phenylalanine + L-tryptophan zwitterion + AMP + GMP(3-) + CMP + UMP(2-) + dAMP + dGMP(2-) + dCMP(2-) + dTMP + glycogen + ATP => ADP + phosphate + biomass